A KEGG organism pathway
Organism: Reinekea forsetii (Prokaryotes > Bacteria > other Gammaproteobacteria > Reinekea) (part 8 of 8)
Derived from the reference map by orthology, which does not show that the pathway is active here.

## Further reactions
- Peptide <=> L-Proline. Peptide + H2O <=> L-Proline + Peptide (R00135, EC 3.4.11.5). Catalysed by proline iminopeptidase: REIFOR_00027.
- (R)-Malate <=> Pyruvate. (R)-Malate + NAD+ <=> Pyruvate + CO2 + NADH + H+ (R00215, EC 1.1.1.83). Catalysed by tartrate dehydrogenase/decarboxylase / D-malate dehydrogenase: REIFOR_01311.
- 4-Carboxy-4-hydroxy-2-oxoadipate <=> Oxaloacetate. 4-Carboxy-4-hydroxy-2-oxoadipate <=> Oxaloacetate + Pyruvate (R00350, EC 4.1.3.17). Catalysed by 4-hydroxy-4-methyl-2-oxoglutarate aldolase: REIFOR_00529.
- 4-Hydroxy-2-oxoglutarate <=> Glyoxylate. 4-Hydroxy-2-oxoglutarate <=> Pyruvate + Glyoxylate (R00470, EC 4.1.3.42). Catalysed by 2-dehydro-3-deoxyphosphogluconate aldolase / (4S)-4-hydroxy-2-oxoglutarate aldolase: REIFOR_02276.
- L-Asparagine <=> L-Aspartate. L-Asparagine + H2O <=> L-Aspartate + Ammonia (R00485, EC 3.5.1.1). Catalysed by L-asparaginase: REIFOR_01203.
- Formamide <=> Ammonia. Formamide + H2O <=> Formate + Ammonia (R00524, EC 3.5.1.49). Catalysed by formamidase: amiF (REIFOR_00281).
- ITP <=> IMP. ITP + H2O <=> IMP + Diphosphate (R00720, EC 3.6.1.66). Catalysed by XTP/dITP diphosphohydrolase: REIFOR_00317; nucleoside triphosphate diphosphatase: mazG.
- ITP <=> IDP. ATP + IDP <=> ADP + ITP (R00722, EC 2.7.4.6). Catalysed by nucleoside-diphosphate kinase: REIFOR_02051.
- Ethanol <=> Acetaldehyde. Ethanol + NAD+ <=> Acetaldehyde + NADH + H+ (R00754, EC 1.1.1.1). Catalysed by acetaldehyde dehydrogenase / alcohol dehydrogenase: REIFOR_03045.
- ADP-ribose <=> D-Ribose 5-phosphate. ADP-ribose + H2O <=> AMP + D-Ribose 5-phosphate (R01054, EC 3.6.1.13, 3.6.1.-). Catalysed by ADP-ribose diphosphatase: REIFOR_00303.
- Butanal <=> Butanoyl-CoA. Butanal + CoA + NAD+ <=> Butanoyl-CoA + NADH + H+ (R01172, EC 1.2.1.10). Catalysed by acetaldehyde dehydrogenase / alcohol dehydrogenase: REIFOR_03045.
- O-Acetyl-L-homoserine <=> L-Homocysteine. O-Acetyl-L-homoserine + Hydrogen sulfide <=> L-Homocysteine + Acetate (R01287, EC 2.5.1.49). Catalysed by O-acetylhomoserine (thiol)-lyase: REIFOR_02955, REIFOR_03203.
- Cob(I)alamin <=> Cobamide coenzyme. ATP + Cob(I)alamin <=> Triphosphate + Cobamide coenzyme (R01492, EC 2.5.1.17). Catalysed by cob(I)alamin adenosyltransferase: REIFOR_01939.
- Deoxycytidine <=> dCMP. dCMP + H2O <=> Deoxycytidine + Orthophosphate (R01664, EC 3.1.3.5, 3.1.3.89). Catalysed by 5'-deoxynucleotidase: REIFOR_01188; 5'-nucleotidase / UDP-sugar diphosphatase: REIFOR_01110.
- Pyridoxal <=> Pyridoxamine. Pyridoxamine + H2O + Oxygen <=> Pyridoxal + Ammonia + Hydrogen peroxide (R01710, EC 1.4.3.5). Catalysed by pyridoxamine 5'-phosphate oxidase: REIFOR_03298.
- Pyridoxal <=> Pyridoxine. Pyridoxine + Oxygen <=> Pyridoxal + Hydrogen peroxide (R01711, EC 1.4.3.5). Catalysed by pyridoxamine 5'-phosphate oxidase: REIFOR_03298.
- (R)-S-Lactoylglutathione <=> (R)-Lactate. (R)-S-Lactoylglutathione + H2O <=> Glutathione + (R)-Lactate (R01736, EC 3.1.2.6). Catalysed by hydroxyacylglutathione hydrolase: REIFOR_00333, REIFOR_01539.
- O-Acetyl-L-homoserine <=> L-Homoserine. Acetyl-CoA + L-Homoserine <=> CoA + O-Acetyl-L-homoserine (R01776, EC 2.3.1.31). Catalysed by homoserine O-acetyltransferase/O-succinyltransferase: REIFOR_00322.
- D-Glucosamine <=> D-Glucosamine 6-phosphate. ATP + D-Glucosamine <=> ADP + D-Glucosamine 6-phosphate (R01961, EC 2.7.1.8). Catalysed by glucosamine kinase: REIFOR_02597.
- O-Acetyl-L-homoserine <=> L-Homocysteine. O-Acetyl-L-homoserine + Thiosulfate + Thioredoxin + H+ <=> L-Homocysteine + Sulfite + Thioredoxin disulfide + Acetate (R02026). Catalysed by O-acetylhomoserine (thiol)-lyase: REIFOR_02955, REIFOR_03203.
- Imidazole-4-acetaldehyde <=> Imidazole-4-acetate. Imidazole-4-acetaldehyde + NAD+ + H2O <=> Imidazole-4-acetate + NADH + H+ (R04065, EC 1.2.1.3). Catalysed by aldehyde dehydrogenase (NAD+): REIFOR_01351.
- Nicotinamide-beta-riboside <=> Nicotinamide. Nicotinamide-beta-riboside + Orthophosphate <=> Nicotinamide + alpha-D-Ribose 1-phosphate (R02294, EC 2.4.2.1). Catalysed by purine-nucleoside phosphorylase: REIFOR_02860.
- Nicotinamide-beta-riboside <=> Nicotinamide D-ribonucleotide. Nicotinamide D-ribonucleotide + H2O <=> Nicotinamide-beta-riboside + Orthophosphate (R02323, EC 3.1.3.5). Catalysed by 5'-nucleotidase / UDP-sugar diphosphatase: REIFOR_01110.
- Nicotinamide D-ribonucleotide <=> NAD+. NAD+ + H2O <=> AMP + Nicotinamide D-ribonucleotide (R00103, EC 3.6.1.22, 3.6.1.9). Catalysed by NAD+ diphosphatase: REIFOR_01003; nucleoside triphosphate diphosphatase: mazG.
- Nicotinamide D-ribonucleotide <=> NAD+. ATP + Nicotinamide D-ribonucleotide <=> Diphosphate + NAD+ (R00137, EC 2.7.7.18). Catalysed by nicotinate-nucleotide adenylyltransferase: REIFOR_02643.
- Nicotinamide D-ribonucleotide <=> Nicotinate D-ribonucleotide. Nicotinamide D-ribonucleotide + H2O <=> Nicotinate D-ribonucleotide + Ammonia (R02322, EC 3.5.1.42). Catalysed by nicotinamide-nucleotide amidase: cinA (REIFOR_00970).
- 2,4-Diketo-3-deoxy-L-fuconate <=> (S)-Lactate. 2,4-Diketo-3-deoxy-L-fuconate + H2O <=> (S)-Lactate + Pyruvate (R10691, EC 3.7.1.26). Catalysed by 2,4-didehydro-3-deoxy-L-rhamnonate hydrolase: REIFOR_00746.
- Deoxycytidine <=> Deoxyuridine. Deoxycytidine + H2O <=> Deoxyuridine + Ammonia (R02485, EC 3.5.4.5). Catalysed by cytidine deaminase: REIFOR_00691, REIFOR_02859.
- Deoxyuridine <=> dUMP. ATP + Deoxyuridine <=> ADP + dUMP (R02099, EC 2.7.1.21). Catalysed by thymidine kinase: REIFOR_01606.
- Deoxyuridine <=> dUMP. dUMP + H2O <=> Deoxyuridine + Orthophosphate (R02102, EC 3.1.3.5, 3.1.3.89). Catalysed by 5'-deoxynucleotidase: REIFOR_01188; 5'-nucleotidase / UDP-sugar diphosphatase: REIFOR_01110.
- Deoxyuridine <=> Uracil. Deoxyuridine + Orthophosphate <=> Uracil + 2-Deoxy-D-ribose 1-phosphate (R02484, EC 2.4.2.4, 2.4.2.1). Catalysed by thymidine phosphorylase: REIFOR_02440; purine-nucleoside phosphorylase: REIFOR_02860.
- (R)-Lactaldehyde <=> Methylglyoxal. (R)-Lactaldehyde + NAD+ <=> Methylglyoxal + NADH + H+ (R02527, EC 1.1.1.79). Catalysed by glyoxylate/hydroxypyruvate reductase: REIFOR_02446.
- (R)-S-Lactoylglutathione <=> Methylglyoxal. (R)-S-Lactoylglutathione <=> Glutathione + Methylglyoxal (R02530, EC 4.4.1.5). Catalysed by lactoylglutathione lyase: REIFOR_01256, REIFOR_02465.
- Mannitol <=> D-Mannitol 1-phosphate. Protein N(pi)-phospho-L-histidine + Mannitol <=> Protein histidine + D-Mannitol 1-phosphate (R02704, EC 2.7.1.197). Catalysed by mannitol PTS system EIICBA or EIICB component: REIFOR_03093.
- beta-D-Fructose 6-phosphate <=> alpha-D-Glucose 6-phosphate. alpha-D-Glucose 6-phosphate <=> beta-D-Fructose 6-phosphate (R02740, EC 5.3.1.9). Catalysed by glucose-6-phosphate isomerase: REIFOR_02606.
- 2-Deoxy-D-ribose 1-phosphate <=> 2-Deoxy-D-ribose 5-phosphate (R02749, EC 5.4.2.7). Catalysed by phosphopentomutase: REIFOR_02441.
- 2-Deoxy-D-ribose 5-phosphate <=> D-Glyceraldehyde 3-phosphate. 2-Deoxy-D-ribose 5-phosphate <=> D-Glyceraldehyde 3-phosphate + Acetaldehyde (R01066, EC 4.1.2.4). Catalysed by deoxyribose-phosphate aldolase: REIFOR_02439.
- 3-Oxoacyl-[acyl-carrier protein] <=> (3R)-3-Hydroxyacyl-[acyl-carrier protein]. (3R)-3-Hydroxyacyl-[acyl-carrier protein] + NADP+ <=> 3-Oxoacyl-[acyl-carrier protein] + NADPH + H+ (R02767, EC 1.1.1.100). Catalysed by 3-oxoacyl-[acyl-carrier protein] reductase: REIFOR_01456, REIFOR_01501, REIFOR_01641.
- (3R)-3-Hydroxyacyl-[acyl-carrier protein] <=> trans-2,3-Dehydroacyl-[acyl-carrier protein]. (3R)-3-Hydroxyacyl-[acyl-carrier protein] <=> trans-2,3-Dehydroacyl-[acyl-carrier protein] + H2O (R10208, EC 4.2.1.59). Catalysed by 3-hydroxyacyl-[acyl-carrier protein] dehydratase / trans-2-decenoyl-[acyl-carrier protein] isomerase: REIFOR_01182; 3-hydroxyacyl-[acyl-carrier-protein] dehydratase: REIFOR_00946.
- UDP-N-acetylmuramoyl-L-alanine <=> UDP-N-acetylmuramoyl-L-alanyl-D-glutamate. ATP + UDP-N-acetylmuramoyl-L-alanine + D-Glutamate <=> ADP + Orthophosphate + UDP-N-acetylmuramoyl-L-alanyl-D-glutamate (R02783, EC 6.3.2.9). Catalysed by UDP-N-acetylmuramoylalanine--D-glutamate ligase: REIFOR_02673.
- UDP-N-acetylmuramoyl-L-alanyl-gamma-D-glutamyl-L-lysine <=> UDPMurNAc(oyl-L-Ala-D-gamma-Glu-L-Lys-D-Ala-D-Ala). ATP + UDP-N-acetylmuramoyl-L-alanyl-gamma-D-glutamyl-L-lysine + D-Alanyl-D-alanine <=> ADP + Orthophosphate + UDPMurNAc(oyl-L-Ala-D-gamma-Glu-L-Lys-D-Ala-D-Ala) (R04573, EC 6.3.2.10). Catalysed by UDP-N-acetylmuramoyl-tripeptide--D-alanyl-D-alanine ligase: REIFOR_02675.
- UDPMurNAc(oyl-L-Ala-D-gamma-Glu-L-Lys-D-Ala-D-Ala) <=> MurAc(oyl-L-Ala-D-gamma-Glu-L-Lys-D-Ala-D-Ala)-diphospho-undecaprenol. UDPMurNAc(oyl-L-Ala-D-gamma-Glu-L-Lys-D-Ala-D-Ala) + di-trans,poly-cis-Undecaprenyl phosphate <=> UMP + MurAc(oyl-L-Ala-D-gamma-Glu-L-Lys-D-Ala-D-Ala)-diphospho-undecaprenol (R05629, EC 2.7.8.13). Catalysed by phospho-N-acetylmuramoyl-pentapeptide-transferase: REIFOR_02674.
- MurAc(oyl-L-Ala-D-gamma-Glu-L-Lys-D-Ala-D-Ala)-diphospho-undecaprenol <=> Undecaprenyl-diphospho-N-acetylmuramoyl-(N-acetylglucosamine)-L-alanyl-gamma-D-glutamyl-L-lysyl-D-alanyl-D-alanine. MurAc(oyl-L-Ala-D-gamma-Glu-L-Lys-D-Ala-D-Ala)-diphospho-undecaprenol + UDP-N-acetyl-alpha-D-glucosamine <=> Undecaprenyl-diphospho-N-acetylmuramoyl-(N-acetylglucosamine)-L-alanyl-gamma-D-glutamyl-L-lysyl-D-alanyl-D-alanine + UDP (R05662, EC 2.4.1.227). Catalysed by UDP-N-acetylglucosamine--N-acetylmuramyl-(pentapeptide) pyrophosphoryl-undecaprenol N-acetylglucosamine transferase: REIFOR_02671.
- XTP <=> Xanthosine 5'-phosphate. XTP + H2O <=> Xanthosine 5'-phosphate + Diphosphate (R02720, EC 3.6.1.66). Catalysed by XTP/dITP diphosphohydrolase: REIFOR_00317.
- Pantetheine <=> Pantetheine 4'-phosphate. ATP + Pantetheine <=> ADP + Pantetheine 4'-phosphate (R02971, EC 2.7.1.33). Catalysed by type III pantothenate kinase: REIFOR_03138.
- N-Formyl-L-aspartate <=> L-Aspartate. N-Formyl-L-aspartate + H2O <=> Formate + L-Aspartate (R00526, EC 3.5.1.15). Catalysed by aspartoacylase: REIFOR_00168.
- UDP-N-acetylmuramoyl-L-alanine <=> UDP-N-acetylmuramate. ATP + UDP-N-acetylmuramate + L-Alanine <=> ADP + Orthophosphate + UDP-N-acetylmuramoyl-L-alanine (R03193, EC 6.3.2.8). Catalysed by UDP-N-acetylmuramate--alanine ligase: REIFOR_02670.
- 4-Trimethylammoniobutanal <=> 4-Trimethylammoniobutanoate. 4-Trimethylammoniobutanal + NAD+ + H2O <=> 4-Trimethylammoniobutanoate + NADH + H+ (R03283, EC 1.2.1.3). Catalysed by aldehyde dehydrogenase (NAD+): REIFOR_01351.
- 4-Trimethylammoniobutanoate <=> Carnitine. 4-Trimethylammoniobutanoate + 2-Oxoglutarate + Oxygen <=> Carnitine + Succinate + CO2 (R02397, EC 1.14.11.1). Catalysed by gamma-butyrobetaine dioxygenase: REIFOR_01840.
- 2-Carboxy-2,5-dihydro-5-oxofuran-2-acetate <=> 2-Oxo-2,3-dihydrofuran-5-acetate. 2-Carboxy-2,5-dihydro-5-oxofuran-2-acetate <=> 2-Oxo-2,3-dihydrofuran-5-acetate + CO2 (R03470, EC 4.1.1.44). Catalysed by 4-carboxymuconolactone decarboxylase: REIFOR_00610.
- Carbamate <=> Carbamoyl phosphate. ATP + Carbamate <=> ADP + Carbamoyl phosphate (R01395, EC 6.3.5.5). Catalysed by carbamoyl-phosphate synthase large subunit: REIFOR_03019; carbamoyl-phosphate synthase small subunit: REIFOR_03020.
- L-Selenocysteine <=> L-Alanine + Hydrogen selenide. L-Selenocysteine + Reduced acceptor <=> Hydrogen selenide + L-Alanine + Acceptor (R03599, EC 4.4.1.16). Catalysed by cysteine desulfurase / selenocysteine lyase: sufS (REIFOR_02055).
- Hydrogen selenide <=> Selenophosphoric acid. ATP + Hydrogen selenide + H2O <=> AMP + Selenophosphoric acid + Orthophosphate (R03595, EC 2.7.9.3). Catalysed by selenide, water dikinase: REIFOR_03296.
- Glutaminyl-tRNA <=> L-Glutamine. ATP + L-Glutamine + tRNA(Gln) <=> AMP + Diphosphate + Glutaminyl-tRNA (R03652, EC 6.1.1.18). Catalysed by glutaminyl-tRNA synthetase: REIFOR_00165.
- Phylloquinone <=> Phylloquinol. Phylloquinone + NADH + H+ <=> Phylloquinol + NAD+ (R03816, EC 1.6.5.2). Catalysed by NAD(P)H dehydrogenase (quinone): REIFOR_01744.
- Glutaminyl-tRNA <=> L-Glutamyl-tRNA(Gln). Glutaminyl-tRNA + L-Glutamate + Orthophosphate + ADP <=> L-Glutamyl-tRNA(Gln) + L-Glutamine + ATP + H2O (R03905, EC 6.3.5.7). Catalysed by aspartyl-tRNA(Asn)/glutamyl-tRNA(Gln) amidotransferase subunit A: REIFOR_02298; aspartyl-tRNA(Asn)/glutamyl-tRNA(Gln) amidotransferase subunit B: REIFOR_02299; aspartyl-tRNA(Asn)/glutamyl-tRNA(Gln) amidotransferase subunit C: REIFOR_02297.
- 3-Hydroxyisovaleryl-CoA <=> 3-Methylcrotonyl-CoA. 3-Hydroxyisovaleryl-CoA <=> 3-Methylcrotonyl-CoA + H2O (R04137, EC 4.2.1.17). Catalysed by 3-hydroxyacyl-CoA dehydrogenase / enoyl-CoA hydratase / 3-hydroxybutyryl-CoA epimerase / enoyl-CoA isomerase: REIFOR_01555.
- alpha-D-Galactosyl-(1->4)-beta-D-galactosyl-(1->4)-beta-D-glucosyl-(1<->1)-ceramide <=> Lactosylceramide. alpha-D-Galactosyl-(1->4)-beta-D-galactosyl-(1->4)-beta-D-glucosyl-(1<->1)-ceramide + H2O <=> D-Galactose + Lactosylceramide (R03618, EC 3.2.1.22). Catalysed by alpha-galactosidase: REIFOR_00812; alpha-galactosidase: REIFOR_02177.
- (2S,3S)-3-Hydroxy-2-methylbutanoyl-CoA <=> 2-Methylacetoacetyl-CoA. (2S,3S)-3-Hydroxy-2-methylbutanoyl-CoA + NAD+ <=> 2-Methylacetoacetyl-CoA + NADH + H+ (R04203, EC 1.1.1.35). Catalysed by 3-hydroxyacyl-CoA dehydrogenase / enoyl-CoA hydratase / 3-hydroxybutyryl-CoA epimerase / enoyl-CoA isomerase: REIFOR_01555.
- (2S,3S)-3-Hydroxy-2-methylbutanoyl-CoA <=> 2-Methylbut-2-enoyl-CoA. (2S,3S)-3-Hydroxy-2-methylbutanoyl-CoA <=> 2-Methylbut-2-enoyl-CoA + H2O (R04204, EC 4.2.1.17). Catalysed by 3-hydroxyacyl-CoA dehydrogenase / enoyl-CoA hydratase / 3-hydroxybutyryl-CoA epimerase / enoyl-CoA isomerase: REIFOR_01555.
- 2-Hydroxy-2-hydropyrone-4,6-dicarboxylate <=> 2-Pyrone-4,6-dicarboxylate. 2-Hydroxy-2-hydropyrone-4,6-dicarboxylate + NAD+ <=> 2-Pyrone-4,6-dicarboxylate + NADH + H+ (R04278, EC 1.1.1.312). Catalysed by 2-hydroxy-4-carboxymuconate semialdehyde hemiacetal dehydrogenase: REIFOR_00532.
- 2-Pyrone-4,6-dicarboxylate <=> (1E)-4-Oxobut-1-ene-1,2,4-tricarboxylate. 2-Pyrone-4,6-dicarboxylate + H2O <=> (1E)-4-Oxobut-1-ene-1,2,4-tricarboxylate (R04277, EC 3.1.1.57). Catalysed by 2-pyrone-4,6-dicarboxylate lactonase: REIFOR_00531.
- (1E)-4-Oxobut-1-ene-1,2,4-tricarboxylate <=> (1E,3E)-4-Hydroxybuta-1,3-diene-1,2,4-tricarboxylate (R07839, EC 5.3.2.8). Catalysed by 4-oxalomesaconate tautomerase: prpF (REIFOR_00530).
- 2-Hydroxy-2-hydropyrone-4,6-dicarboxylate <=> 2-Pyrone-4,6-dicarboxylate. 2-Hydroxy-2-hydropyrone-4,6-dicarboxylate + NADP+ <=> 2-Pyrone-4,6-dicarboxylate + NADPH + H+ (R04279, EC 1.1.1.312). Catalysed by 2-hydroxy-4-carboxymuconate semialdehyde hemiacetal dehydrogenase: REIFOR_00532.
- 4-Carboxy-4-hydroxy-2-oxoadipate <=> (1E)-4-Oxobut-1-ene-1,2,4-tricarboxylate. 4-Carboxy-4-hydroxy-2-oxoadipate <=> (1E)-4-Oxobut-1-ene-1,2,4-tricarboxylate + H2O (R04478, EC 4.2.1.83). Catalysed by 4-oxalmesaconate hydratase: REIFOR_00547.
- 5-Hydroxyindoleacetaldehyde <=> 5-Hydroxyindoleacetate. 5-Hydroxyindoleacetaldehyde + NAD+ + H2O <=> 5-Hydroxyindoleacetate + H+ + NADH (R04903, EC 1.2.1.3). Catalysed by aldehyde dehydrogenase (NAD+): REIFOR_01351.
- 5-Hydroxykynurenamine <=> 5-Hydroxykynurenine. 5-Hydroxykynurenamine + CO2 <=> 5-Hydroxykynurenine (R04909, EC 4.1.1.28). Catalysed by aromatic-L-amino-acid/L-tryptophan decarboxylase: REIFOR_02504.
- L-Selenocystathionine <=> Selenohomocysteine. L-Selenocystathionine + H2O <=> Selenohomocysteine + Ammonia + Pyruvate (R04941, EC 4.4.1.13). Catalysed by cysteine-S-conjugate beta-lyase: REIFOR_01843, REIFOR_02188.
- Selenohomocysteine <=> L-Selenomethionine. Selenohomocysteine + 5-Methyltetrahydropteroyltri-L-glutamate <=> L-Selenomethionine + Tetrahydropteroyltri-L-glutamate (R09365, EC 2.1.1.13). Catalysed by 5-methyltetrahydrofolate--homocysteine methyltransferase: REIFOR_01262.
- L-Selenomethionine <=> Selenomethionyl-tRNA(Met). ATP + L-Selenomethionine + tRNA(Met) <=> AMP + Diphosphate + Selenomethionyl-tRNA(Met) (R04773, EC 6.1.1.10). Catalysed by methionyl-tRNA synthetase: REIFOR_01434.
- trans-3-Chloroacrylic acid <=> trans-3-Chloroallyl aldehyde. trans-3-Chloroallyl aldehyde + H2O <=> trans-3-Chloroacrylic acid + 2 H+ (R05237, EC 1.2.1.3). Catalysed by aldehyde dehydrogenase (NAD+): REIFOR_01351.
- trans-3-Chloroallyl aldehyde <=> trans-3-Chloro-2-propene-1-ol. trans-3-Chloro-2-propene-1-ol + NAD+ <=> trans-3-Chloroallyl aldehyde + NADH + H+ (R05233, EC 1.1.1.1). Catalysed by acetaldehyde dehydrogenase / alcohol dehydrogenase: REIFOR_03045.
- cis-3-Chloroacrylic acid <=> cis-3-Chloroallyl aldehyde. cis-3-Chloroallyl aldehyde + H2O <=> cis-3-Chloroacrylic acid + 2 H+ (R05238, EC 1.2.1.3). Catalysed by aldehyde dehydrogenase (NAD+): REIFOR_01351.
- cis-3-Chloroallyl aldehyde <=> cis-3-Chloro-2-propene-1-ol. cis-3-Chloro-2-propene-1-ol + NAD+ <=> cis-3-Chloroallyl aldehyde + NADH + H+ (R05234, EC 1.1.1.1). Catalysed by acetaldehyde dehydrogenase / alcohol dehydrogenase: REIFOR_03045.
- Chloroacetic acid <=> Chloroacetaldehyde. Chloroacetaldehyde + NAD+ + H2O <=> Chloroacetic acid + NADH + H+ (R05286, EC 1.2.1.3). Catalysed by aldehyde dehydrogenase (NAD+): REIFOR_01351.
- Chloroacetic acid <=> Glycolate. Chloroacetic acid + H2O <=> Glycolate + Hydrochloric acid (R05287, EC 3.8.1.2, 3.8.1.3). Catalysed by 2-haloacid dehalogenase: REIFOR_01383; haloacetate dehalogenase: REIFOR_01298.
- cis-2-Chloro-4-carboxymethylenebut-2-en-1,4-olide <=> 2-Chloromaleylacetate. cis-2-Chloro-4-carboxymethylenebut-2-en-1,4-olide + H2O <=> 2-Chloromaleylacetate (R05511, EC 3.1.1.45). Catalysed by carboxymethylenebutenolidase: REIFOR_02775.
- Biuret <=> Urea-1-carboxylate. Biuret + H2O <=> Urea-1-carboxylate + Ammonia (R05563, EC 3.5.1.84). Catalysed by biuret amidohydrolase: entB (REIFOR_00277).
- Sorbitol 6-phosphate <=> Sorbose 1-phosphate. Sorbitol 6-phosphate + NADP+ <=> Sorbose 1-phosphate + NADPH + H+ (R03234, EC 1.1.1.-). Catalysed by L-sorbose 1-phosphate reductase: REIFOR_03095.
- L-Allothreonine <=> Glycine. L-Allothreonine <=> Glycine + Acetaldehyde (R06171, EC 4.1.2.48). Catalysed by threonine aldolase: REIFOR_02915.
- (R,R)-Tartaric acid <=> 2-Hydroxy-3-oxosuccinate. (R,R)-Tartaric acid + NAD+ <=> 2-Hydroxy-3-oxosuccinate + NADH + H+ (R06180, EC 1.1.1.93). Catalysed by tartrate dehydrogenase/decarboxylase / D-malate dehydrogenase: REIFOR_01311.
- 4-Fluoromuconolactone <=> 2-Maleylacetate. 4-Fluoromuconolactone + H2O <=> 2-Maleylacetate + Hydrofluoric acid (R08121, EC 3.1.1.45). Catalysed by carboxymethylenebutenolidase: REIFOR_02775.
- 1D-chiro-Inositol <=> 1-Keto-D-chiro-inositol. 1D-chiro-Inositol + NAD+ <=> 1-Keto-D-chiro-inositol + NADH + H+ (R09951, EC 1.1.1.369). Catalysed by myo-inositol 2-dehydrogenase / D-chiro-inositol 1-dehydrogenase: REIFOR_00063, iolG1.
- Linamarin <=> Acetone cyanohydrin. Linamarin + H2O <=> Acetone cyanohydrin + beta-D-Glucose (R10040, EC 3.2.1.21). Catalysed by beta-glucosidase: REIFOR_03254.
- 2-Dehydro-3-deoxy-L-fuconate <=> 2,4-Diketo-3-deoxy-L-fuconate. 2-Dehydro-3-deoxy-L-fuconate + NAD+ <=> 2,4-Diketo-3-deoxy-L-fuconate + NADH + H+ (R10690, EC 1.1.1.434). Catalysed by 2-dehydro-3-deoxy-L-fuconate 4-dehydrogenase: REIFOR_00750.
- Propan-2-ol <=> Acetone. Propan-2-ol + NAD+ <=> Acetone + NADH + H+ (R10703, EC 1.1.1.-). Catalysed by NAD+-dependent secondary alcohol dehydrogenase Adh1: REIFOR_02737.
- (S)-2-Aminobutanoate <=> 2-Oxobutanoate. (S)-2-Aminobutanoate + 2-Oxoglutarate <=> 2-Oxobutanoate + L-Glutamate (R10991, EC 2.6.1.42). Catalysed by branched-chain amino acid aminotransferase: REIFOR_00470.
- (S)-2-Aminobutanoate <=> gamma-L-Glutamyl-L-2-aminobutyrate. ATP + L-Glutamate + (S)-2-Aminobutanoate <=> ADP + Orthophosphate + gamma-L-Glutamyl-L-2-aminobutyrate (R10993, EC 6.3.2.2). Catalysed by glutamate---cysteine ligase: REIFOR_00035.
- gamma-L-Glutamyl-L-2-aminobutyrate <=> Ophthalmate. ATP + gamma-L-Glutamyl-L-2-aminobutyrate + Glycine <=> ADP + Orthophosphate + Ophthalmate (R10994, EC 6.3.2.3). Catalysed by glutathione synthase: REIFOR_01949, REIFOR_02872.
- Isomaltose <=> D-Glucose. Isomaltose + H2O <=> alpha-D-Glucose + D-Glucose (R01718, EC 3.2.1.10). Catalysed by oligo-1,6-glucosidase: REIFOR_00784, REIFOR_00851.
- Oxamate <=> Oxalate. Oxamate + H2O <=> Oxalate + Ammonia (R11617, EC 3.5.1.126). Catalysed by oxamate amidohydrolase: REIFOR_00288.
- H. pylori KDO2-lipid IVA <=> Stearoyl-KDO2-lipid IVA. Octadecanoyl-[acyl-carrier protein] + H. pylori KDO2-lipid IVA <=> Stearoyl-KDO2-lipid IVA + Acyl-carrier protein (R12193, EC 2.3.1.-). Catalysed by Kdo2-lipid IVA lauroyltransferase/acyltransferase: REIFOR_00385.
- Acyl-[acyl-carrier protein] <=> Acyl phosphate. Acyl-[acyl-carrier protein] + Orthophosphate <=> Acyl phosphate + Acyl-carrier protein (R12240, EC 2.3.1.274). Catalysed by phosphate acyltransferase: plsX (REIFOR_01643).
- Daidzin <=> Daidzein. Daidzin + H2O <=> Daidzein + beta-D-Glucose (R13051, EC 3.2.1.21). Catalysed by beta-glucosidase: REIFOR_03254.
- Triuret <=> 1-Carboxybiuret. Triuret + H2O <=> 1-Carboxybiuret + Ammonia (R13636, EC 3.5.2.-). Catalysed by triuret hydrolase: entB (REIFOR_00279).
- Acyl-[acyl-carrier protein] + Malonyl-[acyl-carrier protein] <=> 3-Oxoacyl-[acyl-carrier protein] + CO2 + Acyl-carrier protein (R02768, EC 2.3.1.179, 2.3.1.41). Catalysed by 3-oxoacyl-[acyl-carrier-protein] synthase I: REIFOR_01181; 3-oxoacyl-[acyl-carrier-protein] synthase II: REIFOR_01639.

## Other genes on the map
- ccoN (REIFOR_01015): cytochrome c oxidase subunit CcoN [K00404; EC 7.1.1.9]
- ccoO (REIFOR_01014): cytochrome c oxidase subunit CcoO [K00405]
- ccoP (REIFOR_01012): cytochrome c oxidase subunit CcoP [K00406]
- ccoQ (REIFOR_01013): cytochrome c oxidase subunit CcoQ [K00407]
- REIFOR_03149: ubiquinol-cytochrome C reductase iron-sulfur subunit [K00411; EC 7.1.1.8]
- REIFOR_03148: ubiquinol--cytochrome c reductase, cytochrome B subunit [K00412]
- REIFOR_03147: ubiquinol cytochrome C oxidoreductase, cytochrome C1 subunit [K00413]
- REIFOR_00199: ATP synthase A chain [K02108]
- REIFOR_00201: ATP synthase B chain [K02109]
- REIFOR_00200: ATP synthase C chain [K02110]
- REIFOR_00203: ATP synthase alpha chain [K02111; EC 7.1.2.2, 7.2.2.1]
- REIFOR_00205: ATP synthase beta chain [K02112; EC 7.1.2.2, 7.2.2.1]
- REIFOR_00202: ATP synthase delta chain [K02113]
- REIFOR_00206: ATP synthase epsilon chain [K02114]
- REIFOR_00204: ATP synthase gamma chain [K02115]
- REIFOR_00019: cytochrome oxidase biogenesis protein Cox11-CtaG, copper delivery to Cox1 [K02258]
- REIFOR_00018: cytochrome c oxidase polypeptide I [K02274; EC 7.1.1.9]
- REIFOR_00017: cytochrome c oxidase polypeptide II [K02275; EC 7.1.1.9]
- REIFOR_00020: cytochrome c oxidase polypeptide III [K02276; EC 7.1.1.9]
- fucU (REIFOR_00753): fucose operon FucU protein [K02431; EC 5.1.3.29]
- nagB (REIFOR_02600): glucosamine-6-phosphate deaminase NagB [K02564; EC 3.5.99.6]
- REIFOR_01487: O-antigen polymerase [K02847; EC 2.4.99.26]
- ftsI (REIFOR_02677): cell division protein FtsI (peptidoglycan synthetase) [K03587; EC 3.4.16.4]
- REIFOR_00799: NADH dehydrogenase [K03885; EC 1.6.5.9]
- REIFOR_00884: penicillin-binding protein 1B, GT51 family [K05365; EC 2.4.99.28, 3.4.16.4]
- REIFOR_00488: penicillin-binding protein 1A, GT51 family [K05366; EC 2.4.99.28, 3.4.16.4]
- REIFOR_02640: penicillin-binding protein 2 (PBP-2) [K05515; EC 3.4.16.4]
- REIFOR_02636: D-alanyl-D-alanine carboxypeptidase, S11 family [K07258; EC 3.4.16.4]
- REIFOR_01226: peptidase, M15B family [K07260; EC 3.4.17.14]
- REIFOR_01759: acyl-CoA desaturase (fatty acid desaturase) [K22769; EC 1.14.19.-]
- REIFOR_01760: benzoate 1,2-dioxygenase, ferredoxin reductase component [K22770]

Name of this pathway: Metabolic pathways - Reinekea forsetii
KEGG pathway rfo01100

## Modules complete in this genome
- Valine/isoleucine biosynthesis, pyruvate => valine / 2-oxobutanoate => isoleucine (M00019)
- Serine biosynthesis, glycerate-3P => serine (M00020)
- Cysteine biosynthesis, serine => cysteine (M00021)
- Shikimate pathway, phosphoenolpyruvate + erythrose-4P => chorismate (M00022)
- Tryptophan biosynthesis, chorismate => tryptophan (M00023)
- Tetrahydrofolate biosynthesis, GTP => THF (M00126)
- Histidine biosynthesis, PRPP => histidine (M00026)
- De novo purine biosynthesis, PRPP + glutamine => IMP (M00048)
- Adenine ribonucleotide biosynthesis, IMP => ADP,ATP (M00049)
- Guanine ribonucleotide biosynthesis, IMP => GDP,GTP (M00050)
- De novo pyrimidine biosynthesis, glutamine (+ PRPP) => UMP (M00051)
- Cytochrome c oxidase, cbb3-type (M00156)
- Ectoine biosynthesis, aspartate => ectoine (M00033)
- beta-Oxidation, acyl-CoA synthesis (M00086)
- CMP-KDO biosynthesis, ribulose-5P => CMP-KDO (M00063)
- Succinate dehydrogenase, prokaryotes (M00149)
- Citrate cycle, first carbon oxidation, oxaloacetate => 2-oxoglutarate (M00010)
- Citrate cycle, second carbon oxidation, 2-oxoglutarate => oxaloacetate (M00011)
- Glycolysis, core module involving three-carbon compounds (M00002)
- Gluconeogenesis, oxaloacetate => fructose-6P (M00003)
- Pentose phosphate pathway (Pentose phosphate cycle) (M00004)
- PRPP biosynthesis, ribose-5P => PRPP (M00005)
- Pentose phosphate pathway, oxidative phase, glucose-6P => ribulose-5P (M00006)
- Glycolysis (Embden-Meyerhof pathway), glucose => pyruvate (M00001)
- NAD biosynthesis, aspartate => quinolinate => NAD (M00115)
- Ubiquinone biosynthesis, prokaryotes, chorismate (+ polyprenyl-PP) => ubiquinol (M00117)
- Glutathione biosynthesis, glutamate => glutathione (M00118)
- Pantothenate biosynthesis, valine/L-aspartate => pantothenate (M00119)
- Pentose phosphate pathway, non-oxidative phase, fructose-6P => ribose-5P (M00007)
- Entner-Doudoroff pathway, glucose-6P => glyceraldehyde-3P + pyruvate (M00008)
- Citrate cycle (TCA cycle, Krebs cycle) (M00009)
- Proline biosynthesis, glutamate => proline (M00015)
- Lysine biosynthesis, succinyl-DAP pathway, aspartate => lysine (M00016)
- Threonine biosynthesis, aspartate => homoserine => threonine (M00018)
- Coenzyme A biosynthesis, pantothenate => CoA (M00120)
- Heme biosynthesis, plants and bacteria, glutamate => heme (M00121)
- Biotin biosynthesis, pimeloyl-ACP/CoA => biotin (M00123)
- Cytochrome bc1 complex respiratory unit (M00151)
- Cytochrome c oxidase, prokaryotes (M00155)
- Galactonate degradation, De Ley-Doudoroff pathway, galactonate => glycerate-3P (M00552)
- Glycine cleavage system (M00621)
- Galactose degradation, Leloir pathway, galactose => alpha-D-glucose-1P (M00632)
- UDP-Gal biosynthesis, Gal => UDP-Gal (M00554)
- Dissimilatory nitrate reduction, nitrate => ammonia (M00530)
- Sulfur oxidation, SOX system, thiosulfate => sulfate (M00595)
- Isoleucine biosynthesis, threonine => 2-oxobutanoate => isoleucine (M00570)
- F-type ATPase, prokaryotes and chloroplasts (M00157)
- Leucine biosynthesis, 2-oxoisovalerate => 2-oxoisocaproate (M00432)
- Fatty acid biosynthesis, initiation (M00082)
- Fatty acid biosynthesis, elongation (M00083)
- Pyruvate oxidation, pyruvate => acetyl-CoA (M00307)
- Phosphatidylethanolamine (PE) biosynthesis, PA => PS => PE (M00093)
- Arginine biosynthesis, ornithine => arginine (M00844)
- Siroheme biosynthesis, glutamyl-tRNA => siroheme (M00846)
- dTDP-L-Rha biosynthesis, Glc-1P => dTDP-L-Rha (M00793)
- Glycogen biosynthesis, glucose-1P => glycogen/starch (M00854)
- Arginine succinyltransferase pathway, arginine => glutamate (M00879)
- Lipoic acid biosynthesis, plants and bacteria, octanoyl-ACP => dihydrolipoyl-E2/H (M00881)
- Molybdenum cofactor biosynthesis, GTP => molybdenum cofactor (M00880)
- Proline degradation, proline => glutamate (M00970)
- Guanine ribonucleotide degradation, GMP => Urate (M00959)
- UDP-GlcNAc biosynthesis, prokaryotes, Fru-6P => UDP-GlcNAc (M00909)
- Adenine ribonucleotide degradation, AMP => Urate (M00958)
- UDP-MurNAc biosynthesis, Fru-6P => UDP-MurNAc (M00995)
- UDP-GlcA/GalA biosynthesis, UDP-Glc => UDP-GlcA => UDP-GalA (M00999)
- UDP-QuiNAc biosynthesis, UDP-GlcNAc => UDP-QuiNAc (M01009)
- Methylcitrate cycle (M00982)

## Related pathways
- Glycolysis / Gluconeogenesis; Citrate cycle (TCA cycle); Pentose phosphate pathway; Pentose and glucuronate interconversions; Fructose and mannose metabolism; Galactose metabolism; Ascorbate and aldarate metabolism; Fatty acid biosynthesis; Fatty acid degradation; Ubiquinone and other terpenoid-quinone biosynthesis; Oxidative phosphorylation; Arginine biosynthesis; Purine metabolism; Pyrimidine metabolism; Alanine, aspartate and glutamate metabolism; Glycine, serine and threonine metabolism; Monobactam biosynthesis; Cysteine and methionine metabolism; Valine, leucine and isoleucine degradation; Valine, leucine and isoleucine biosynthesis; Lysine biosynthesis; Lysine degradation; Arginine and proline metabolism; Carbapenem biosynthesis; Histidine metabolism; Tyrosine metabolism; Phenylalanine metabolism; Chlorocyclohexane and chlorobenzene degradation; Benzoate degradation; Fluorobenzoate degradation; Tryptophan metabolism; Phenylalanine, tyrosine and tryptophan biosynthesis; Novobiocin biosynthesis; beta-Alanine metabolism; Taurine and hypotaurine metabolism; Phosphonate and phosphinate metabolism; Selenocompound metabolism; Cyanoamino acid metabolism; D-Amino acid metabolism; Glutathione metabolism; Starch and sucrose metabolism; Other glycan degradation; Amino sugar and nucleotide sugar metabolism; Streptomycin biosynthesis; Polyketide sugar unit biosynthesis; Acarbose and validamycin biosynthesis; Lipopolysaccharide biosynthesis; O-Antigen nucleotide sugar biosynthesis; Exopolysaccharide biosynthesis; Peptidoglycan biosynthesis; Teichoic acid biosynthesis; Glycerolipid metabolism; Inositol phosphate metabolism; Glycerophospholipid metabolism; alpha-Linolenic acid metabolism; Sphingolipid metabolism; Pyruvate metabolism; Toluene degradation; Chloroalkane and chloroalkene degradation; Naphthalene degradation; Aminobenzoate degradation; Glyoxylate and dicarboxylate metabolism; Propanoate metabolism; Butanoate metabolism; C5-Branched dibasic acid metabolism; One carbon pool by folate; Methane metabolism; Carbon fixation by Calvin cycle; Other carbon fixation pathways; Thiamine metabolism; Riboflavin metabolism; Vitamin B6 metabolism; Nicotinate and nicotinamide metabolism; Pantothenate and CoA biosynthesis; Biotin metabolism; Lipoic acid metabolism; Folate biosynthesis; Atrazine degradation; Porphyrin metabolism; Terpenoid backbone biosynthesis; Pinene, camphor and geraniol degradation; Nitrogen metabolism; Sulfur metabolism; Caprolactam degradation; Degradation of flavonoids; Biosynthesis of various plant secondary metabolites; Biosynthesis of unsaturated fatty acids
